One subsystem of Path2Models BMID000000141964, a genome-scale metabolic model of Cyanothece sp. (strain PCC 8802): 30 reactions and 48 genes.
The model assigns no subsystems; reactions are grouped by the KEGG pathway of their KEGG reaction, so a group may be only a fragment of its pathway. Arrows are two-way because the pipeline did not curate directions.

1. 5-phosphoribosylamine:diphosphate phospho-alpha-D-ribosyltransferase (glutamate-amidating), EC 2.4.2.14
   H2O + L-glutamine zwitterion + 5-phosphoribosyl diphosphate <=> diphosphate(3-) + 5-phosphonato-D-ribosylaminium(1-) + L-glutamate  (intracellular)
   Genes: Cyan8802_4217 or MetaCyc_GJC3_551_MONOMER or MetaCyc_GJC3_4266_MONOMER

2. hydrogen-carbonate:L-glutamine amido-ligase (ADP-forming, carbamate-phosphorylating), EC 6.3.5.5
   H2O + 2 ATP + L-glutamine zwitterion + bicarbonate <=> 2 H(+) + carbamoyl phosphate(2-) + 2 ADP + L-glutamate + phosphate  (intracellular)
   Genes: Cyan8802_0390 or Cyan8802_0645 or MetaCyc_GJC3_392_MONOMER or MetaCyc_GJC3_648_MONOMER

3. carbamoyl-phosphate:L-aspartate carbamoyltransferase, EC 2.1.3.2
   H(+) + N-carbamoyl-L-aspartate(2-) + phosphate <=> carbamoyl phosphate(2-) + L-aspartate(1-)  (intracellular)
   Genes: Cyan8802_2958 or MetaCyc_GJC3_2983_MONOMER

4. IMP:L-aspartate ligase (GDP-forming), EC 6.3.4.4
   H(+) + IMP(2-) + L-aspartate(1-) + GTP <=> 2 H(+) + GDP(2-) + N(6)-(1,2-dicarboxylatoethyl)-AMP(4-) + phosphate  (intracellular)
   Genes: Cyan8802_0735 or MetaCyc_GJC3_739_MONOMER

5. N6-(1,2-dicarboxyethyl)AMP AMP-lyase (fumarate-forming), EC 4.3.2.2
   AMP + fumarate(2-) <=> N(6)-(1,2-dicarboxylatoethyl)-AMP(4-)  (intracellular)
   Genes: Cyan8802_2587 or MetaCyc_GJC3_2610_MONOMER

6. N-Acetyl-L-aspartate amidohydrolase, EC 3.5.1.15
   H2O + N-acetyl-L-aspartate(2-) <=> acetate + L-aspartate(1-)  (intracellular)
   Genes: Cyan8802_0370 or MetaCyc_GJC3_372_MONOMER

7. L-Asparagine amidohydrolase, EC 3.5.1.1, 3.5.1.38, 3.5.5.4
   NH4(+) + L-aspartate(1-) <=> L-asparagine zwitterion + H2O  (intracellular)
   Genes: Cyan8802_2524 or Cyan8802_3000 or MetaCyc_GJC3_3025_MONOMER

8. L-aspartate:ammonia ligase (AMP-forming), EC 6.3.1.1, 6.3.5.4
   H(+) + diphosphate(3-) + AMP + L-asparagine zwitterion <=> NH4(+) + ATP + L-aspartate(1-)  (intracellular)
   Genes: Cyan8802_2524 or Cyan8802_3000 or MetaCyc_GJC3_3977_MONOMER

9. L-Aspartic acid:oxygen oxidoreductase (deaminating), EC 1.4.3.15, 1.4.3.16, 1.4.3.2
   H2O + dioxygen + L-aspartate(1-) <=> NH4(+) + hydrogen peroxide + oxaloacetate  (intracellular)
   Genes: Cyan8802_0723

10. L-Alanine:NAD+ oxidoreductase (deaminating), EC 1.4.1.1
   H2O + L-alanine zwitterion + NAD(+) <=> H(+) + NADH(2-) + NH4(+) + pyruvate  (intracellular)
   Genes: Cyan8802_1635 or Cyan8802_3847 or MetaCyc_GJC3_1644_MONOMER

11. Succinate-semialdehyde:NAD+ oxidoreductase, EC 1.2.1.16, 1.2.1.24
   2 H(+) + NADH(2-) + succinate(2-) <=> 4-oxobutanoate + H2O + NAD(+)  (intracellular)
   Genes: Cyan8802_4209

12. (S)-1-pyrroline-5-carboxylate:NAD+ oxidoreductase, EC 1.5.1.-, 1.5.1.12
   2 H2O + (S)-1-pyrroline-5-carboxylate + NAD(+) <=> H(+) + NADH(2-) + L-glutamate  (intracellular)
   Genes: Cyan8802_0114

13. L-Aspartate:2-oxoglutarate aminotransferase, EC 2.6.1.1
   oxaloacetate + L-glutamate <=> 2-oxoglutarate + L-aspartate(1-)  (intracellular)
   Genes: Cyan8802_2382 or MetaCyc_GJC3_1233_MONOMER or MetaCyc_GJC3_2309_MONOMER or MetaCyc_GJC3_2399_MONOMER

14. L-Glutamate:NADP+ oxidoreductase (deaminating), EC 1.4.1.13, 1.4.1.2, 1.4.1.3, 1.4.1.4
   H2O + NADP(+) + L-glutamate <=> H(+) + NH4(+) + 2-oxoglutarate + NADPH  (intracellular)
   Genes: Cyan8802_0779 or Cyan8802_2382 or MetaCyc_GJC3_783_MONOMER

15. L-glutamate:NAD+ oxidoreductase (deaminating), EC 1.4.1.2, 1.4.1.3, 1.4.1.4
   H2O + NAD(+) + L-glutamate <=> H(+) + NADH(2-) + NH4(+) + 2-oxoglutarate  (intracellular)
   Genes: Cyan8802_0779 or Cyan8802_2382

16. L-glutamate:NAD+ oxidoreductase (transaminating), EC 1.4.1.14
   H(+) + NADH(2-) + 2-oxoglutarate + L-glutamine zwitterion <=> NAD(+) + 2 L-glutamate  (intracellular)
   Genes: Cyan8802_0779 or Cyan8802_2382

17. L-Glutamate:ammonia ligase (ADP-forming), EC 6.3.1.2
   H(+) + L-glutamine zwitterion + ADP + phosphate <=> NH4(+) + ATP + L-glutamate  (intracellular)
   Genes: Cyan8802_0837 or Cyan8802_1461 or Cyan8802_2670 or MetaCyc_GJC3_842_MONOMER

18. L-Glutamine amidohydrolase, EC 1.4.1.13, 1.4.7.1, 3.5.1.2, 3.5.1.38, 4.3.3.6, 6.3.5.4, 6.3.5.5
   H2O + L-glutamine zwitterion <=> NH4(+) + L-glutamate  (intracellular)
   Genes: Cyan8802_1461 or Cyan8802_2670 or Cyan8802_0837 or MetaCyc_GJC3_392_MONOMER or MetaCyc_GJC3_648_MONOMER or MetaCyc_GJC3_3977_MONOMER or MetaCyc_GJC3_1470_MONOMER or MetaCyc_GJC3_2693_MONOMER or MetaCyc_GJC3_3828_MONOMER

19. (S)-1-pyrroline-5-carboxylate:NADP+ oxidoreductase, EC 1.5.1.12
   2 H2O + (S)-1-pyrroline-5-carboxylate + NADP(+) <=> H(+) + NADPH + L-glutamate  (intracellular)
   Genes: Cyan8802_0114 or MetaCyc_GJC3_114_MONOMER

20. L-glutamine:D-fructose-6-phosphate isomerase (deaminating), EC 2.6.1.16
   L-glutamine zwitterion + beta-D-fructofuranose 6-phosphate(2-) <=> 2-ammonio-2-deoxy-D-glucopyranose 6-phosphate(1-) + L-glutamate  (intracellular)
   Genes: Cyan8802_3995 or Cyan8802_2142 or MetaCyc_GJC3_4042_MONOMER

21. L-aspartate:L-glutamine amido-ligase (AMP-forming), EC 6.3.5.4
   H2O + ATP + L-glutamine zwitterion + L-aspartate(1-) <=> H(+) + diphosphate(3-) + AMP + L-asparagine zwitterion + L-glutamate  (intracellular)
   Genes: Cyan8802_2524 or Cyan8802_3000 or MetaCyc_GJC3_3977_MONOMER

22. L-Glutamate:NADP+ oxidoreductase (transaminating), EC 1.4.1.13
   H(+) + 2-oxoglutarate + L-glutamine zwitterion + NADPH <=> NADP(+) + 2 L-glutamate  (intracellular)
   Genes: Cyan8802_0779 or Cyan8802_2382

23. L-Alanine:2-oxoglutarate aminotransferase, EC 2.6.1.2
   pyruvate + L-glutamate <=> 2-oxoglutarate + L-alanine zwitterion  (intracellular)
   Genes: Cyan8802_1635 or Cyan8802_3847 or Cyan8802_2382

24. L-Alanine:glyoxylate aminotransferase, EC 2.6.1.44
   pyruvate + glycine <=> L-alanine zwitterion + glyoxylate  (intracellular)
   Genes: Cyan8802_3847 or Cyan8802_1635

25. L-alanine:oxaloacetate aminotransferase, EC 2.6.1.12
   pyruvate + L-aspartate(1-) <=> L-alanine zwitterion + oxaloacetate  (intracellular)
   Genes: Cyan8802_1635 or Cyan8802_3847

26. Succinate-semialdehyde:NADP+ oxidoreductase, EC 1.2.1.16, 1.2.1.79
   2 H(+) + succinate(2-) + NADPH <=> 4-oxobutanoate + H2O + NADP(+)  (intracellular)
   Genes: Cyan8802_4209

27. L-Citrulline:L-aspartate ligase (AMP-forming), EC 6.3.4.5
   H(+) + diphosphate(3-) + AMP + (N(omega)-L-arginino)succinate(1-) <=> L-citrulline zwitterion + ATP + L-aspartate(1-)  (intracellular)
   Genes: Cyan8802_4448 or MetaCyc_GJC3_4498_MONOMER

28. aspartate racemase, EC 5.1.1.13
   D-aspartate(1-) <=> L-aspartate(1-)  (intracellular)
   Genes: MetaCyc_GJC3_3783_MONOMER

29. Carbon-dioxide:ammonia ligase (ADP-forming,carbamate-phosphorylating), EC 6.3.4.16
   3 H(+) + carbamoyl phosphate(2-) + 2 ADP + phosphate <=> CO(2) + NH4(+) + H2O + 2 ATP  (intracellular)
   Genes: Cyan8802_2409 or MetaCyc_GJC3_392_MONOMER or MetaCyc_GJC3_648_MONOMER

30. 2-(Nomega-L-arginino)succinate arginine-lyase (fumarate-forming), EC 4.3.2.1
   L-argininium(1+) + fumarate(2-) <=> (N(omega)-L-arginino)succinate(1-)  (intracellular)
   Genes: Cyan8802_3714 or MetaCyc_GJC3_3759_MONOMER

Genes: Cyan8802_4217, MetaCyc_GJC3_551_MONOMER, MetaCyc_GJC3_4266_MONOMER, Cyan8802_2587, MetaCyc_GJC3_2610_MONOMER, Cyan8802_0735, MetaCyc_GJC3_739_MONOMER, Cyan8802_0390, Cyan8802_0645, MetaCyc_GJC3_392_MONOMER, MetaCyc_GJC3_648_MONOMER, Cyan8802_2958, MetaCyc_GJC3_2983_MONOMER, Cyan8802_0370, MetaCyc_GJC3_372_MONOMER, Cyan8802_2524, Cyan8802_3000, MetaCyc_GJC3_3025_MONOMER, Cyan8802_0723, Cyan8802_2382, MetaCyc_GJC3_1233_MONOMER, MetaCyc_GJC3_2309_MONOMER, MetaCyc_GJC3_2399_MONOMER, Cyan8802_4448, MetaCyc_GJC3_4498_MONOMER, Cyan8802_3714, MetaCyc_GJC3_3759_MONOMER, Cyan8802_3847, Cyan8802_1635, MetaCyc_GJC3_1644_MONOMER, Cyan8802_4209, Cyan8802_0779, MetaCyc_GJC3_783_MONOMER, Cyan8802_0837, Cyan8802_1461, Cyan8802_2670, MetaCyc_GJC3_842_MONOMER, MetaCyc_GJC3_3977_MONOMER, MetaCyc_GJC3_1470_MONOMER, MetaCyc_GJC3_2693_MONOMER, MetaCyc_GJC3_3828_MONOMER, Cyan8802_0114, MetaCyc_GJC3_114_MONOMER, Cyan8802_3995, Cyan8802_2142, MetaCyc_GJC3_4042_MONOMER, Cyan8802_2409, MetaCyc_GJC3_3783_MONOMER

Subsystem: Alanine, aspartate and glutamate metabolism